LC1_DRAFT (liandut/iAL1080_ModelQCer): Cell Envelope Biosynthesis
Organism: an organism or community that the file does not name
49 reactions and 33 genes.
The model file names no subsystems; reactions are grouped by the subsystem or pathway that their identifiers have in BiGG, VMH, KEGG or MetaCyc, so a group may be only a fragment of its pathway.

- 2 D-Alanine + ATP <=> ADP + D-Alanyl-D-alanine + H+ + Phosphate in the cytosol. D-alanine-D-alanine ligase (reversible) (EC 6.3.2.4), encoded by EHJ91357_1 or EHJ91358_1. Rhea 11224, 11225; KEGG R01150; MetaNetX MNXR95678.
- D-Alanyl-D-alanine + ATP + UDP-N-acetylmuramoyl-L-alanyl-D-gamma-glutamyl-meso-2,6-diaminopimelate => ADP + H+ + Phosphate + UDP-N-acetylmuramoyl-L-alanyl-D-glutamyl-meso-2,6-diaminopimeloyl-D-alanyl-D-alanine in the cytosol. UDP-N-acetylmuramoyl-L-alanyl-D-glutamyl-meso-2,6-diaminopimeloyl-D-alanyl-D-alanine synthetase (EC 6.3.2.10), encoded by EHJ91351_1. MetaNetX MNXR105094.
- Undecaprenyl phosphate + UDP-N-acetylmuramoyl-L-alanyl-D-glutamyl-meso-2,6-diaminopimeloyl-D-alanyl-D-alanine => Undecaprenyl-diphospho-N-acetylmuramoyl-L-alanyl-D-glutamyl-meso-2,6-diaminopimeloyl-D-alanyl-D-alanine + UMP in the cytosol. Phospho-N-acetylmuramoyl-pentapeptide-transferase (meso-2,6-diaminopimelate) (EC 2.7.8.13), encoded by EHJ91352_1. MetaNetX MNXR102373.
- UDP-N-acetyl-D-glucosamine + Undecaprenyl-diphospho-N-acetylmuramoyl-L-alanyl-D-glutamyl-meso-2,6-diaminopimeloyl-D-alanyl-D-alanine => H+ + Undecaprenyl-diphospho-N-acetylmuramoyl-(N-acetylglucosamine)-L-ala-D-glu-meso-2,6-diaminopimeloyl-D-ala-D-ala + UDP in the cytosol. UDP-N-acetylglucosamine-N-acetylmuramyl-(pentapeptide)pyrophosphoryl-undecaprenol N-acetylglucosamine transferase (EC 2.4.1.227), encoded by EHJ91355_1. Rhea 31227, 31228; KEGG R05032, R06174; MetaNetX MNXR139325.
- Ethanolamine => Acetaldehyde + Ammonium in the cytosol. Ethanolamine ammonia-lyase (EC 4.3.1.7), encoded by EHJ93695_1 or (EHJ93694_1 and EHJ93695_1). Rhea 15313, 15314; KEGG R00749; MetaNetX MNXR97968.
- ATP [cytosol] + CoA [cytosol] + Decanoate (n-C10:0) [periplasm] + H+ [periplasm] => AMP [cytosol] + Decanoyl-CoA (n-C10:0CoA) [cytosol] + H+ [cytosol] + Diphosphate [cytosol]. Fatty-acid-CoA ligase (decanoate transport via vectoral Co-A coupling), encoded by EHJ92232_1 or EHJ92294_1. MetaNetX MNXR99142.
- Decanoyl-CoA (n-C10:0CoA) + H2O => CoA + Decanoate (n-C10:0) + H+ in the cytosol. Fatty-acid-CoA thioesterase (decanoate) (EC 3.1.2.2), encoded by EHJ92938_1. MetaNetX MNXR99127.
- ATP [cytosol] + CoA [cytosol] + Dodecanoate (n-C12:0) [periplasm] + H+ [periplasm] => AMP [cytosol] + Dodecanoyl-CoA (n-C12:0CoA) [cytosol] + H+ [cytosol] + Diphosphate [cytosol]. Fatty-acid-CoA ligase (dodecanoate transport via vectoral Co-A coupling), encoded by EHJ92232_1 or EHJ92294_1. MetaNetX MNXR99144.
- Dodecanoyl-CoA (n-C12:0CoA) + H2O => CoA + Dodecanoate (n-C12:0) + H+ in the cytosol. Fatty-acid-CoA thioesterase (dodecanoate) (EC 3.1.2.2), encoded by EHJ92938_1. MetaNetX MNXR99128.
- Acyl carrier protein + ATP + Dodecanoate (n-C12:0) => AMP + Dodecanoyl-ACP (n-C12:0ACP) + Diphosphate in the cytosol. Acyl-[acyl-carrier-protein] synthetase  (n-C12:0) (EC 6.2.1.), encoded by EHJ91390_1 or EHJ93472_1. MetaNetX MNXR95146.
- Dodecanoyl-ACP (n-C12:0ACP) + H2O => Acyl carrier protein + Dodecanoate (n-C12:0) + H+ in the cytosol. Fatty-acyl-ACP hydrolase (EC 3.1.2.21), encoded by EHJ92299_1. MetaNetX MNXR99087.
- Acyl carrier protein + ATP + Tetradecenoate (n-C14:1) => AMP + Diphosphate + Cis-tetradec-7-enoyl-[acyl-carrier protein] (n-C14:1) in the cytosol. Acyl-[acyl-carrier-protein] synthetase  (n-C14:1) (EC 6.2.1.20), encoded by EHJ91390_1 or EHJ93472_1. MetaNetX MNXR95141.
- H2O + Cis-tetradec-7-enoyl-[acyl-carrier protein] (n-C14:1) => Acyl carrier protein + H+ + Tetradecenoate (n-C14:1) in the cytosol. Fatty-acyl-ACP hydrolase (EC 3.1.2.14), encoded by EHJ92299_1. MetaNetX MNXR99093.
- Acyl carrier protein + ATP + Hexadecenoate (n-C16:1) => AMP + Cis-hexadec-9-enoyl-[acyl-carrier protein] (n-C16:1) + Diphosphate in the cytosol. Acyl-[acyl-carrier-protein] synthetase  (n-C16:1), encoded by EHJ91390_1 or EHJ93472_1. MetaNetX MNXR95143.
- H2O + Cis-hexadec-9-enoyl-[acyl-carrier protein] (n-C16:1) => Acyl carrier protein + H+ + Hexadecenoate (n-C16:1) in the cytosol. Fatty-acyl-ACP hydrolase (EC 3.1.2.14), encoded by EHJ92299_1. MetaNetX MNXR99103.
- Acyl carrier protein + ATP + Octanoate (n-C8:0) => AMP + Octanoyl-ACP (n-C8:0ACP) + Diphosphate in the cytosol. Acyl-[acyl-carrier-protein] synthetase  (n-C8:0) (EC 6.2.1.), encoded by EHJ91390_1 or EHJ93472_1. MetaNetX MNXR95148.
- H2O + Octanoyl-ACP (n-C8:0ACP) => Acyl carrier protein + H+ + Octanoate (n-C8:0) in the cytosol. Fatty-acyl-ACP hydrolase (EC 3.1.2.21), encoded by EHJ92299_1. MetaNetX MNXR99125.
- ATP [cytosol] + CoA [cytosol] + H+ [periplasm] + Tetradecanoate (n-C14:0) [periplasm] => AMP [cytosol] + H+ [cytosol] + Diphosphate [cytosol] + Tetradecanoyl-CoA (n-C14:0CoA) [cytosol]. Fatty-acid-CoA ligase (tetradecanoate transport via vectoral Co-A coupling), encoded by EHJ92232_1 or EHJ92294_1. MetaNetX MNXR99147.
- H2O + Tetradecanoyl-CoA (n-C14:0CoA) => CoA + H+ + Tetradecanoate (n-C14:0) in the cytosol. Fatty-acid-CoA thioesterase (tetradecanoate) (EC 3.1.2.2), encoded by EHJ92938_1 or EHJ92982_1. MetaNetX MNXR99129.
- ATP [cytosol] + CoA [cytosol] + H+ [periplasm] + Tetradecenoate (n-C14:1) [periplasm] => AMP [cytosol] + H+ [cytosol] + Diphosphate [cytosol] + Tetradecenoyl-CoA (n-C14:1CoA) [cytosol]. Fatty-acid-CoA ligase (tetradecenoate transport via vectoral Co-A coupling), encoded by EHJ92232_1 or EHJ92294_1. MetaNetX MNXR99149.
- H2O + Tetradecenoyl-CoA (n-C14:1CoA) => CoA + H+ + Tetradecenoate (n-C14:1) in the cytosol. Fatty-acid-CoA thioesterase (tetradecenoate), encoded by EHJ92938_1. MetaNetX MNXR99130.
- ATP [cytosol] + CoA [cytosol] + H+ [periplasm] + Hexadecanoate (n-C16:0) [periplasm] => AMP [cytosol] + H+ [cytosol] + Palmitoyl-CoA (n-C16:0CoA) [cytosol] + Diphosphate [cytosol]. Fatty-acid-CoA ligase (hexadecanoate transport via vectoral Co-A coupling), encoded by EHJ92232_1 or EHJ92294_1. Rhea 51716, 51717; MetaNetX MNXR99155.
- H2O + Palmitoyl-CoA (n-C16:0CoA) => CoA + H+ + Hexadecanoate (n-C16:0) in the cytosol. Fatty-acid-CoA thioesterase (hexadecanoate) (EC 3.1.2.2, 3.1.2.22), encoded by EHJ92938_1 or EHJ92982_1. Rhea 16645, 16646; KEGG R01274; MetaNetX MNXR99131.
- ATP [cytosol] + CoA [cytosol] + H+ [periplasm] + Hexadecenoate (n-C16:1) [periplasm] => AMP [cytosol] + H+ [cytosol] + Hexadecenoyl-CoA (n-C16:1CoA) [cytosol] + Diphosphate [cytosol]. Fatty-acid-CoA ligase (hexadecenoate transport via vectoral Co-A coupling), encoded by EHJ92232_1 or EHJ92294_1. MetaNetX MNXR99158.
- H2O + Hexadecenoyl-CoA (n-C16:1CoA) => CoA + H+ + Hexadecenoate (n-C16:1) in the cytosol. Fatty-acid-CoA thioesterase (hexadecenoate), encoded by EHJ92938_1 or EHJ92982_1. MetaNetX MNXR99132.
- ATP [cytosol] + CoA [cytosol] + H+ [periplasm] + Octadecanoate (n-C18:0) [periplasm] => AMP [cytosol] + H+ [cytosol] + Diphosphate [cytosol] + Stearoyl-CoA (n-C18:0CoA) [cytosol]. Fatty-acid-CoA ligase (octadecanoate transport via vectoral Co-A coupling), encoded by EHJ92232_1 or EHJ92294_1. Rhea 51720, 51721; MetaNetX MNXR99167.
- H2O + Stearoyl-CoA (n-C18:0CoA) => CoA + H+ + Octadecanoate (n-C18:0) in the cytosol. Fatty-acid-CoA thioesterase (octadecanoate) (EC 3.1.2.2), encoded by EHJ92938_1. Rhea 30139, 30140; KEGG R08174; MetaNetX MNXR99133.
- ATP [cytosol] + CoA [cytosol] + H+ [periplasm] + Octadecenoate (n-C18:1) [periplasm] => AMP [cytosol] + H+ [cytosol] + Octadecenoyl-CoA (n-C18:1CoA) [cytosol] + Diphosphate [cytosol]. Fatty-acid-CoA ligase (octadecenoate transport via vectoral Co-A coupling), encoded by EHJ92232_1 or EHJ92294_1. MetaNetX MNXR99173.
- H2O + Octadecenoyl-CoA (n-C18:1CoA) => CoA + H+ + Octadecenoate (n-C18:1) in the cytosol. Fatty-acid-CoA thioesterase (octadecenoate), encoded by EHJ92938_1. MetaNetX MNXR99134.
- ATP [cytosol] + CoA [cytosol] + H+ [periplasm] + Hexanoate (n-C6:0) [periplasm] => AMP [cytosol] + H+ [cytosol] + Hexanoyl-CoA (n-C6:0CoA) [cytosol] + Diphosphate [cytosol]. Fatty-acid-CoA ligase (hexanoate transport via vectoral Co-A coupling), encoded by EHJ92232_1 or EHJ92294_1. MetaNetX MNXR99204.
- H2O + Hexanoyl-CoA (n-C6:0CoA) => CoA + H+ + Hexanoate (n-C6:0) in the cytosol. Fatty-acid-CoA thioesterase (hexanoate), encoded by EHJ92938_1. MetaNetX MNXR99139.
- ATP [cytosol] + CoA [cytosol] + H+ [periplasm] + Octanoate (n-C8:0) [periplasm] => AMP [cytosol] + H+ [cytosol] + Octanoyl-CoA (n-C8:0CoA) [cytosol] + Diphosphate [cytosol]. Fatty-acid-CoA ligase (octanoate transport via vectoral Co-A coupling), encoded by EHJ92232_1 or EHJ92294_1. Rhea 51824, 51825; MetaNetX MNXR99206.
- H2O + Octanoyl-CoA (n-C8:0CoA) => CoA + H+ + Octanoate (n-C8:0) in the cytosol. Fatty-acid-CoA thioesterase (octanoate), encoded by EHJ92938_1. Rhea 30143, 30144; MetaNetX MNXR99140.
- Acetyl-CoA + D-Glucosamine 1-phosphate => N-Acetyl-D-glucosamine 1-phosphate + CoA + H+ in the cytosol. Glucosamine-1-phosphate N-acetyltransferase (EC 2.3.1.157, 2.3.1.4), encoded by EHJ92747_1 or EHJ94298_1. MetaNetX MNXR99841.
- N-Acetyl-D-glucosamine 1-phosphate + H+ + UTP => Diphosphate + UDP-N-acetyl-D-glucosamine in the cytosol. UDP-N-acetylglucosamine diphosphorylase (EC 2.7.7.23), encoded by EHJ92747_1 or EHJ94298_1. MetaNetX MNXR105033.
- Phosphoenolpyruvate + UDP-N-acetyl-D-glucosamine => Phosphate + UDP-N-acetyl-3-O-(1-carboxyvinyl)-D-glucosamine in the cytosol. UDP-N-acetylglucosamine 1-carboxyvinyltransferase (EC 2.5.1.7), encoded by EHJ91326_1. Rhea 18681, 18682; KEGG R00660; MetaNetX MNXR105032.
- H+ + NADPH + UDP-N-acetyl-3-O-(1-carboxyvinyl)-D-glucosamine => NADP+ + UDP-N-acetylmuramate in the cytosol. UDP-N-acetylenolpyruvoylglucosamine reductase (EC 1.3.1.98), encoded by EHJ91379_1 or EHJ92882_1. Rhea 12248, 12249; KEGG R03192; MetaNetX MNXR141027.
- L-Alanine + ATP + UDP-N-acetylmuramate => ADP + H+ + Phosphate + UDP-N-acetylmuramoyl-L-alanine in the cytosol. UDP-N-acetylmuramoyl-L-alanine synthetase (EC 6.3.2.8), encoded by EHJ91356_1 or EHJ92031_1. Rhea 23372, 23373; KEGG R03193; MetaNetX MNXR141024.
- ATP + D-Glutamate + UDP-N-acetylmuramoyl-L-alanine => ADP + H+ + Phosphate + UDP-N-acetylmuramoyl-L-alanyl-D-glutamate in the cytosol. UDP-N-acetylmuramoyl-L-alanyl-D-glutamate synthetase (EC 6.3.2.9), encoded by EHJ91353_1. Rhea 16429, 16430; KEGG R02783; MetaNetX MNXR105038.
- Meso-2,6-Diaminoheptanedioate + ATP + UDP-N-acetylmuramoyl-L-alanyl-D-glutamate => ADP + H+ + Phosphate + UDP-N-acetylmuramoyl-L-alanyl-D-gamma-glutamyl-meso-2,6-diaminopimelate in the cytosol. UDP-N-acetylmuramoyl-L-alanyl-D-glutamyl-meso-2,6-diaminopimelate synthetase (EC 6.3.2.13), encoded by EHJ91350_1. MetaNetX MNXR105013.
- D-Glucose 1-phosphate + H+ + UTP => Diphosphate + UDPglucose in the cytosol. UTP-glucose-1-phosphate uridylyltransferase (irreversible) (EC 2.7.7.64, 2.7.7.9), encoded by EHJ91742_1. Rhea 19889, 19890; KEGG R00289; MetaNetX MNXR143121.
- D-Fructose 6-phosphate + L-Glutamine => D-Glucosamine 6-phosphate + L-Glutamate in the cytosol. Glutamine-fructose-6-phosphate transaminase (EC 2.6.1.16), encoded by EHJ94299_1. MetaNetX MNXR100107.
- D-Glucosamine 1-phosphate <=> D-Glucosamine 6-phosphate in the cytosol. Phosphoglucosamine mutase (EC 5.4.2.10), encoded by EHJ93803_1 or EHJ93895_1. Rhea 23424, 23425; KEGG R02060; MetaNetX MNXR102526.
- D-Glutamate <=> L-Glutamate in the cytosol. Glutamate racemase (EC 5.1.1.3), encoded by EHJ93125_1 or EHJ93477_1. Rhea 12813, 12814; KEGG R00260; MetaNetX MNXR100288.
- H2O + 1D-myo-Inositol 1-phosphate => Myo-Inositol + Phosphate in the cytosol. Myo-inositol 1-phosphatase (EC 3.1.3.25), encoded by EHJ93440_1 or EHJ93651_1. Rhea 27670, 27671; KEGG R01185; MetaNetX MNXR101570.
- H2O + Undecaprenyl diphosphate => H+ + Phosphate + Undecaprenyl phosphate in the cytosol. Undecaprenyl-diphosphatase, encoded by EHJ94296_1. Rhea 17069, 17070; MetaNetX MNXR105042.
- H2O + Undecaprenyl diphosphate => H+ + Phosphate + Undecaprenyl phosphate in the extracellular space. Undecaprenyl-diphosphatase (periplasm), encoded by EHJ94296_1. Rhea 17069, 17070; MetaNetX MNXR105042.
- GDP-D-mannose + H2O => GMP + 2 H+ + D-Mannose 1-phosphate in the cytosol. GDP-mannose phyrophosphatase (EC 3.6.1.-, 3.6.1.21), no gene assigned. Rhea 27978, 27979; KEGG R00881; MetaNetX MNXR100092.
- GDP + H+ + D-Mannose 1-phosphate => GDP-D-mannose + Phosphate in the cytosol. Mannose-1-phosphate guanylyltransferase (GDP) (EC 2.7.7.22), encoded by EHJ92747_1 or EHJ93261_1. Rhea 12905, 12906; KEGG R00883; MetaNetX MNXR101376.

Genes: EHJ91390_1, EHJ93472_1, EHJ91357_1, EHJ91358_1, EHJ93695_1, EHJ93694_1, EHJ92299_1, EHJ92938_1, EHJ92982_1, EHJ92232_1, EHJ92294_1, EHJ92747_1, EHJ94298_1, EHJ91742_1, EHJ94299_1, EHJ93125_1, EHJ93477_1, EHJ93261_1, EHJ93440_1, EHJ93651_1, EHJ91352_1, EHJ93803_1, EHJ93895_1, EHJ91350_1, EHJ91326_1, EHJ91355_1, EHJ91353_1, EHJ91356_1, EHJ92031_1, EHJ91379_1, EHJ92882_1, EHJ94296_1, EHJ91351_1